A KEGG organism pathway
Organism: Buchnera aphidicola TLW03 (Acyrthosiphon pisum) (Prokaryotes > Bacteria > Enterobacteria > Buchnera)
The steps and any description are KEGG's general ones. This genome's genes are matched to them by orthology.

[Genes]
* CWQ_01590: glyceraldehyde 3-phosphate dehydrogenase A [K00134; EC 1.2.1.12]

This pathway is Pathogenic Escherichia coli infection - Buchnera aphidicola TLW03 (Acyrthosiphon pisum).
KEGG pathway bup05130
Class: Human Diseases > Infectious disease: bacterial
